2702.165 (emmamglass/Gardnerella_Pangenome): Porphyrin and chlorophyll metabolism
Organism: Gardnerella vaginalis
12 reactions and 13 genes.
The model file names no subsystems; reactions are grouped by the subsystem or pathway that their identifiers have in BiGG, VMH, KEGG or MetaCyc, so a group may be only a fragment of its pathway.
Gene identifiers with a prefix, such as kal:KALB_1452, appear to be sequence matches in KEGG and can belong to other species.

1. Anaerobic Cobalt Chelatase, EC 4.99.1.3
   Co2+ + Sirohydrochlorin <=> Cobalt-precorrin 2 + 2 H+  (cytosol)
   Genes: kal:KALB_1452

2. (S)-4-Amino-5-oxopentanoate 4,5-aminomutase, EC 5.4.3.8
   L-Glutamate1-semialdehyde <=> 5-Aminolevulinate  (cytosol)
   Genes: ckp:ckrop_1905

3. CobT, EC 2.4.2.21
   Nicotinate ribonucleotide + Dimethylbenzimidazole <=> alpha-Ribazole 5'-phosphate + H+ + Niacin  (cytosol)
   Genes: bpsa:BBU_1201

4. alpha-ribazole 5-phosphate phosphatase, EC 3.1.3.73
   H2O + alpha-Ribazole 5'-phosphate => alpha-Ribazole + Phosphate  (cytosol)
   Genes: srt:Srot_0625

5. Magnesium-protoporphyrin IX chelatase, EC 6.6.1.1
   Mg + Protoporphyrin + H2O + ATP <=> Mg-protoporphyrin IX + ADP + Phosphate + 3 H+  (cytosol)
   Genes: ssan:NX02_18490 or mka:MK0192

6. S-Adenosyl-L-Methionine:Cobalt-Precorrin-5B (C1)-Methyltransferase, EC 2.1.1.195
   Cobalt-precorrin 5B + S-Adenosyl-L-methionine <=> Cobalt-precorrin 6 + S-Adenosyl-homocysteine + H+  (cytosol)
   Genes: fpra:CG447_11805 or pth:PTH_0951

7. rxn11665
   Mg-Protoporphyrin IX 13-monomethyl ester + H2O + A <=> 13(1)-Hydroxy-Mg-protoporphyrin IX 13-monomethyl ester + AH2  (cytosol)
   Genes: cyj:Cyan7822_3999

8. rxn11666
   13(1)-Hydroxy-Mg-protoporphyrin IX 13-monomethyl ester + A <=> 13(1)-Oxo-Mg-protoporphyrin IX 13-monomethyl ester + AH2  (cytosol)
   Genes: cyj:Cyan7822_3999

9. rxn11667
   13(1)-Oxo-Mg-protoporphyrin IX 13-monomethyl ester + A <=> Divinylprotochlorophyllide + AH2  (cytosol)
   Genes: cyj:Cyan7822_3999

10. Coproporphyrinogen-Iii:S-Adenosyl-L-Methionine Oxidoreductase(Decarboxylating), EC 1.3.98.3, 1.3.99.22
   CoproporphyrinogenIII + 2 S-Adenosyl-L-methionine <=> ProtoporphyrinogenIX + 2 5'-Deoxyadenosine + 2 CO2 + 2 L-Methionine  (cytosol)
   Genes: dfo:Dform_00671

11. adenosylcobyric acid synthase (glutamine-hydrolysing), EC 6.3.5.10
   Adenosyl cobyrinate diamide + 4 H2O + 4 ATP + 4 L-Glutamine <=> Adenosylcobyric acid + 4 ADP + 4 Phosphate + 4 L-Glutamate + 4 H+  (cytosol)
   Genes: fpra:CG447_11875

12. Glutamate--Trna Ligase, EC 6.1.1.17, 6.1.1.24
   tRNA-Glu + ATP + L-Glutamate <=> L-Glutamyl-tRNA-Glu + PPi + AMP + H+  (cytosol)
   Genes: bast:BAST_1520 or gvh:HMPREF9231_0209

Genes: kal:KALB_1452, ckp:ckrop_1905, bpsa:BBU_1201, bast:BAST_1520, gvh:HMPREF9231_0209, ssan:NX02_18490, mka:MK0192, srt:Srot_0625, fpra:CG447_11805, pth:PTH_0951, cyj:Cyan7822_3999, dfo:Dform_00671, fpra:CG447_11875